Cardiolipin Biosynthesis CL(14:1(9Z)/18:1(11Z)/20:1(13Z)/20:1(11Z)) (SMP0010468, PW011326)

Organism: Saccharomyces cerevisiae
Category: Metabolic

Summary
The biosynthesis of cardiolipin (CL) begins in the endoplasmic reticulum. Glycerone phosphate interacts with an NADPH resulting in the release of NADP and glycerol 3-phosphate. Glycerol 3-phosphate reacts with glycerol-3-phosphate O-acyltransferase resulting in the release of 1-acyl-sn-glycerol 3-phosphate (lysophosphatidic acid or LysoPA). The resulting compound reacts with an acyl-CoA via lysophosphatidate acyltransferase, resulting in the release of a phosphatidic acid (PA or 1,2-diacyl-sn-glycerol 3-phosphate). Phosphatidic acid is transported to the mitochondrial outer membrane. Once in, it gets transported into the mitochondrial inner membrane. The phosphatidic acid reacts with cytidine triphosphate through a phosphatidate cytidyltransferase resulting in the release of a CDP-diacylglycerol (CDP-DG). The resulting compound reacts with a glycerol 3-phosphate through a CDP-diacylglycerol-glycerol-3-phosphate 3-phosphatidyltransferase resulting in the release of cytidine monophosphate and phosphatidylglycerophosphate (PGP). PGP reacts with phosphatidylglycerophosphatase GEP4 resulting in the release of phosphatidylglycerol (PG). PG reacts with a CDP-DG through a cardiolipin synthase resulting in the release of CL and cytidine monophosphate. Cardiolipin remodelling begins with the removal of an acyl chain to form 1-monolysocardiolipin (1-MLCL) via the lipase Cld1p. This is followed by the enzyme Taz1p transferring an acyl chain from a phospholipid (e.g. phosphatidylcholine) to reform cardiolipin.

Steps
1. Hydrogen Ion + Glycerone phosphate + NADPH => NADP + Glycerol 3-phosphate
2. (2E)-Hexadecenoyl-CoA + Glycerol 3-phosphate => Coenzyme A + 1-palmitoylglycerol 3-phosphate; catalyst: Glycerol-3-phosphate O-acyltransferase (GPT2, SCT1)
3. Palmityl-CoA + 1-palmitoylglycerol 3-phosphate => Coenzyme A + PA(14:1(9Z)/18:1(11Z)); catalyst: oleoyl-CoA: lysophosphatidate acyltransferase (LOA1, ALE1, TGL4, SLC1, TGL5)
4. Transport: PA(14:1(9Z)/18:1(11Z)) [Endoplasmic Reticulum] => PA(14:1(9Z)/18:1(11Z)) [Mitochondrial Outer Membrane]; transporter: ERMES COMPLEX (MMM1, MDM12, MDM10, MDM34)
5. Transport: PA(14:1(9Z)/18:1(11Z)) [Mitochondrial Outer Membrane] => PA(14:1(9Z)/18:1(11Z)) [Inner Membrane]; transporter: Ups1/Mdm35p heterodimer (UPS1, MDM35)
6. Cytidine triphosphate + PA(14:1(9Z)/18:1(11Z)) + Hydrogen Ion => CDP-DG(14:1(9Z)/18:1(11Z)) + Pyrophosphate; catalyst: Phosphatidate cytidylyltransferase (CDS1, TAM41); EC 2.7.7.41
7. CDP-DG(14:1(9Z)/18:1(11Z)) + Glycerol 3-phosphate => Cytidine monophosphate + PGP(14:1(9Z)/18:1(11Z)) + Hydrogen Ion; catalyst: CDP-diacylglycerol--glycerol-3-phosphate 3-phosphatidyltransferase (PGS1); EC 2.7.8.5
8. PGP(14:1(9Z)/18:1(11Z)) + Water => PG(14:1(9Z)/18:1(11Z)) + Phosphate; catalyst: Phosphatidylglycerophosphatase GEP4, mitochondrial (GEP4); EC 3.1.3.27
9. PG(14:1(9Z)/18:1(11Z)) + CDP-DG(20:1(13Z)/20:1(11Z)) => Cytidine monophosphate + Hydrogen Ion + CL(14:1(9Z)/18:1(11Z)/20:1(13Z)/20:1(11Z)); catalyst: Cardiolipin synthase (CMP-forming) (CRD1); EC 2.7.8.41
10. CL(14:1(9Z)/18:1(11Z)/20:1(13Z)/20:1(11Z)) => CL(14:1(9Z)/18:1(11Z)/20:1(13Z)/20:1(11Z)) (the change is not specified)
11. CL(14:1(9Z)/18:1(11Z)/20:1(13Z)/20:1(11Z)) => 1-MLCL(0:0/16:0/16:0/16:0); catalyst: lipase Cldp1 (CENPK1137D_3078)
12. 1-MLCL(0:0/16:0/16:0/16:0) => 2-MLCL(16:0/16:0/16:0/0:0)
13. 2-MLCL(16:0/16:0/16:0/0:0) => 2-MLCL(16:0/16:0/16:0/0:0) (the change is not specified)
14. 2-MLCL(16:0/16:0/16:0/0:0) => CL(14:1(9Z)/18:1(11Z)/20:1(13Z)/20:1(11Z)); catalyst: transacylase Taz1p (CENPK1137D_1833)

Proteins
Glycerol-3-phosphate O-acyltransferase 2 (GPT2, P36148); Glycerol-3-phosphate O-acyltransferase 1 (SCT1, P32784); acyl-CoA:lyso-phospholipid acyltransferase (ALE1, Q08548); Probable 1-acyl-sn-glycerol-3-phosphate acyltransferase (SLC1, P33333); Lipase 4 (TGL4, P36165); Lysophosphatidic acid:oleoyl-CoA acyltransferase 1 (LOA1, Q06508); Lipase 5 (TGL5, Q12043); CDP-diacylglycerol--glycerol-3-phosphate 3-phosphatidyltransferase (PGS1, P25578); Phosphatidate cytidylyltransferase, mitochondrial (TAM41, P53230); Phosphatidylglycerophosphatase GEP4, mitochondrial (GEP4, P38812); Protein UPS1, mitochondrial (UPS1, Q05776); Mitochondrial distribution and morphology protein 34 (MDM34, P53083); Phosphatidate cytidylyltransferase (CDS1, P38221); Mitochondrial distribution and morphology protein 35 (MDM35, O60200); Maintenance of mitochondrial morphology protein 1 (MMM1, P41800); Mitochondrial distribution and morphology protein 10 (MDM10, P18409); Mitochondrial distribution and morphology protein 12 (MDM12, Q92328); Cardiolipin synthase (CMP-forming) (CRD1, Q07560); lipase Cldp1 (CENPK1137D_3078, N1P9W4); transacylase Taz1p (CENPK1137D_1833, N1NWI7)

Metabolites
(2E)-Hexadecenoyl-CoA; 1-MLCL(0:0/16:0/16:0/16:0); 1-palmitoylglycerol 3-phosphate; 2-MLCL(16:0/16:0/16:0/0:0); CDP-DG(14:1(9Z)/18:1(11Z)); CDP-DG(20:1(13Z)/20:1(11Z)); CL(14:1(9Z)/18:1(11Z)/20:1(13Z)/20:1(11Z)); Coenzyme A; Cytidine monophosphate; Cytidine triphosphate; Glycerol 3-phosphate; Glycerone phosphate; Hydrogen Ion; NADP; NADPH; PA(14:1(9Z)/18:1(11Z)); PG(14:1(9Z)/18:1(11Z)); PGP(14:1(9Z)/18:1(11Z)); Palmityl-CoA; Phosphate; Pyrophosphate; Water